One subsystem of Path2Models BMID000000142064, a genome-scale metabolic model of Streptococcus salivarius (strain JIM8777): 21 reactions and 20 genes.
The model assigns no subsystems; reactions are grouped by the KEGG pathway of their KEGG reaction, so a group may be only a fragment of its pathway. Arrows are two-way because the pipeline did not curate directions.

reaction | equation | compartment | EC | gene rule | PMID
alpha-D-Glucose 6-phosphate ketol-isomerase | beta-D-fructofuranose 6-phosphate(2-) <=> alpha-D-glucose 6-phosphate(2-) | intracellular | 5.3.1.9 | SALIVA_RS00995 [SALIVA_0191] | -
alpha-D-Glucose 1-phosphate 1,6-phosphomutase | alpha-D-glucose 6-phosphate(2-) <=> alpha-D-glucose 1-phosphate(2-) | intracellular | 5.4.2.10, 5.4.2.2, 5.4.2.5, 5.4.2.6, 5.4.2.8 | SALIVA_RS06085 [SALIVA_1246] | -
UTP:alpha-D-glucose-1-phosphate uridylyltransferase | H(+) + diphosphate(3-) + UDP-D-glucose(2-) <=> H(+) + UTP (3-) + alpha-D-glucose 1-phosphate(2-) | intracellular | 2.7.7.9 | galU [SALIVA_1903] | -
ATP:alpha-D-glucose-1-phosphate adenylyltransferase | H(+) + ATP + alpha-D-glucose 1-phosphate(2-) <=> diphosphate(3-) + ADP-D-glucose | intracellular | 2.7.7.27 | glgD [SALIVA_1486] or SALIVA_RS07285 [SALIVA_1487] | -
ADP-glucose:1,4-alpha-D-glucan 4-alpha-D-glucosyltransferase | linear maltodextrin + ADP <=> ADP-D-glucose + linear maltodextrin | intracellular | 2.4.1.21 | glgA [SALIVA_1485] | -
1,4-alpha-D-Glucan:1,4-alpha-D-glucan 6-alpha-D-(1,4-alpha-D-glucano)-transferase | linear maltodextrin <=> starch | intracellular | 2.4.1.18 | glgB [SALIVA_1488] | -
1,4-alpha-D-Glucan glucanohydrolase | starch <=> starch + H2O | intracellular | 3.2.1.1 | SALIVA_RS07785 [SALIVA_1589] | -
1,4-alpha-D-Glucan:orthophosphate alpha-D-glucosyltransferase | linear maltodextrin + alpha-D-glucose 1-phosphate(2-) <=> starch + phosphate | intracellular | 2.4.1.1 | glgP [SALIVA_1085] or SALIVA_RS07270 [SALIVA_1484] | -
1,4-alpha-D-Glucan:1,4-alpha-D-glucan 4-alpha-D-glycosyltransferase | maltose <=> D-glucopyranose + linear maltodextrin | intracellular | 2.4.1.25 | malQ [SALIVA_1084] | -
alpha,alpha-Trehalose-6-phosphate phosphoglucohydrolase | H2O + alpha,alpha-trehalose 6-phosphate(2-) <=> D-glucopyranose + beta-D-glucose 6-phosphate(2-) | intracellular | 3.2.1.122, 3.2.1.93 | treC [SALIVA_1951] | -
Sucrose:2,1-beta-D-fructan 1-beta-D-fructosyltransferase | sucrose + Levan <=> D-glucopyranose + Levan | intracellular | 2.4.1.10 | SALIVA_RS01670 [SALIVA_0330] | -
ATP:alpha-D-glucose 6-phosphotransferase | H(+) + alpha-D-glucose 6-phosphate(2-) + ADP <=> ATP + alpha-D-glucose | intracellular | 2.7.1.1, 2.7.1.2 | SALIVA_RS03820 [SALIVA_0781] | -
sucrose alpha-glucohydrolase | sucrose + H2O <=> beta-D-fructofuranose + alpha-D-glucose | intracellular | 3.2.1.20, 3.2.1.21, 3.2.1.22, 3.2.1.26, 3.2.1.48 | SALIVA_RS08825 [SALIVA_1805] | -
maltose glucohydrolase | maltose + H2O <=> 2 alpha-D-glucose | intracellular | 3.2.1.20 | malQ [SALIVA_1084] | -
alpha-D-Glucose 6-phosphate phosphohydrolase | H2O + alpha-D-glucose 6-phosphate(2-) <=> phosphate + alpha-D-glucose | intracellular | 3.1.3.9 | SALIVA_RS03820 [SALIVA_0781] | -
ATP:D-fructose 6-phosphotransferase | H(+) + ADP + beta-D-fructofuranose 6-phosphate(2-) <=> beta-D-fructofuranose + ATP | intracellular | 2.7.1.1, 2.7.1.4 | scrK [SALIVA_1803] | -
Sucrose 6-phosphate fructohydrolase | H2O + Sucrose 6-phosphate <=> beta-D-fructofuranose + alpha-D-glucose 6-phosphate(2-) | intracellular | 3.2.1.26, 3.2.1.- | SALIVA_RS08825 [SALIVA_1805] | -
protein-Npi-phospho-L-histidine:sugar phosphotransferase | 2 H(+) + Sucrose 6-phosphate + Protein histidine <=> sucrose + Protein N(pi)-phospho-L-histidine | intracellular | 2.7.1.69 | SALIVA_RS08820 [SALIVA_1804] | -
R02780 | 2 H(+) + alpha,alpha-trehalose 6-phosphate(2-) + Protein histidine <=> alpha,alpha-trehalose + Protein N(pi)-phospho-L-histidine | intracellular | 2.7.1.69 | SALIVA_RS00985 [SALIVA_0189] or treB [SALIVA_1953] | -
Protein-N(pai)-phosphohistidine:sugar N(pai)-phosphotransferase | 2 H(+) + maltose 6'-phosphate(2-) + Protein histidine <=> maltose + Protein N(pi)-phospho-L-histidine | intracellular | 2.7.1.69 | SALIVA_RS00985 [SALIVA_0189] | -
UDP-glucose:glycogen 4-alpha-D-glucosyltransferase | UDP + Cellulose <=> UDP-D-glucose(2-) + Cellulose | intracellular | 2.4.1.12 | SALIVA_RS09965 [SALIVA_2041] | -

Subsystem: Starch and sucrose metabolism